AGORA2 Helicobacter pylori GAM80Ai: Glutathione metabolism
Organism: Helicobacter pylori GAM80Ai
8 reactions and 7 genes.
Reactions are grouped by the subsystem they have in other AGORA2 strains.

- L-3-Cyanoalanine + L-glutamate + H+ <-> gamma-Glutamyl-beta-cyanoalanine + H2O in the cytoplasm. (5-Glutamyl)-peptide:amino-acid 5-glutamyltransferase (EC 2.3.2.2), encoded by HMPREF1426_RS07315.
- L-3-Cyanoalanine + L-glutamate + 2 H+ -> gamma-Glutamyl-3-aminopropiononitrile + CO2 + H2O in the cytoplasm. (5-Glutamyl)-peptide:amino-acid 5-glutamyltransferase (EC 2.3.2.2), encoded by HMPREF1426_RS07315.
- L-cysteinylglycine + H2O -> L-cysteine + Glycine in the cytoplasm. Alanyl Aminopeptidase (Cys-Gly) (EC 3.4.11.1, 3.4.11.2, 3.4.11.23, 3.4.13.-, 3.4.13.18), encoded by WP_001008111.1 or HMPREF1426_RS10005 or HMPREF1426_RS09350.
- ATP + L-cysteine + L-glutamate -> ADP + gamma-L-Glutamyl-L-cysteine + H+ + phosphate in the cytoplasm. Gamma-Glutamylcysteine Synthetase (EC 6.3.2.2), no gene assigned.
- ATP + gamma-L-Glutamyl-L-cysteine + Glycine -> ADP + Reduced glutathione + H+ + phosphate in the cytoplasm. Glutathione Synthetase (EC 6.3.2.3), no gene assigned.
- (gamma-Glutamylcysteine)n-glycine + Reduced glutathione <-> [Glu(-Cys)]n+1-Gly + Glycine in the cytoplasm. Glutathione:poly(4-glutamyl-cysteinyl)glycine 4-glutamylcysteinyltransferase, encoded by WP_001925444.1.
- L-cysteinylglycine + L-glutamate -> Reduced glutathione + H2O in the cytoplasm. Gamma-glutamyltransferase (EC 2.3.2.2), encoded by HMPREF1426_RS07315.
- N1,N8-Bis(glutathionyl)spermidine + Hydroperoxide <-> H2O + ROH + Trypanothione disulfide in the cytoplasm. trypanothione:hydroperoxide oxidoreductase, encoded by WP_001963471.1 or WP_000961643.1.